AGORA2 Intestinimonas nov ERR171285: Reactions with no subsystem
Organism: Intestinimonas nov ERR171285
1 reaction.

1. bio1
   0.0030965 10-Formyltetrahydrofolate + 0.0030965 2-Demethylmenaquinone 8 + 0.0030965 5-Methyltetrahydrofolate + 0.0030965 acyl carrier protein + 0.025011 Peptidoglycan polymer (n subunits) + 0.0030965 Adenosylcobalamin + 0.42793 L-alanine + 0.0030965 S-Adenosyl-L-methionine + 0.2467 L-arginine + 0.20083 L-asparagine + 0.20083 L-aspartate + 40.1102 ATP + 0.0030965 calcium(2+) + 0.0030965 Chloride + 0.010648 cardiolipin (tetraoctadecanoyl, n-C18:0) + 0.010648 cardiolipin (14-methyl-hexadecanoyl, anteiso-C17) + 0.010648 cardiolipin (15-methyl-hexadecanoyl, iso-C17) + 0.0030965 Coenzyme A + 0.0030965 Co2+ + 0.084104 CTP + 0.0030965 Cu2+ + 0.076147 L-cysteine + 0.012607 dATP + 0.019431 dCTP + 0.019431 dGTP + DNA replication + 0.012607 dTTP + 0.0030965 Flavin adenine dinucleotide oxidized + 0.0030965 Fe2+ + 0.0030965 Fe3+ + 0.21909 L-glutamine + 0.21909 L-glutamate + 0.50987 Glycine + 0.001806 glycerol teichoic acid (n=45), linked, unsubstituted + 0.001806 glycerol teichoic acid (n=45), linked, D-ala substituted + 0.001806 glycerol teichoic acid (n=45), linked, glucose substituted + 0.0030965 Reduced glutathione + 0.13541 GTP + 35.5403 Water + 0.079264 L-histidine + 0.2418 L-isoleucine + 0.0030965 potassium + 0.37539 L-leucine + 0.28544 L-lysine + 0.1278 L-methionine + 0.0030965 magnesium + 0.0030965 Mn2+ + 0.0030965 Menaquinone 8 + 0.0030965 Nicotinamide adenine dinucleotide + 0.0030965 Nicotinamide adenine dinucleotide phosphate + 0.010648 phosphatidylethanolamine (dioctadecanoyl, n-C18:0) + 0.010648 Phosphatidylethanolamine (14-methyl-hexadecanoyl, anteiso-C17) + 0.010648 Phosphatidylethanolamine (15-methyl-hexadecanoyl, iso-C17) + 0.010648 Phosphatidylglycerol (dioctadecanoyl, n-C18:0) + 0.010648 Phosphatidylglycerol (14-methyl-hexadecanoyl, anteiso-C17) + 0.010648 Phosphatidylglycerol (15-methyl-hexadecanoyl, iso-C17) + 0.15452 L-phenylalanine + 0.0030965 Protoheme + 0.18435 L-proline + Protein biosynthesis + 0.0030965 Putrescine + 0.0030965 Pyridoxal 5-phosphate + 0.0030965 Ubiquinone-8 + 0.0030965 Riboflavin + RNA transcription + 0.17946 L-serine + 0.0030965 Siroheme + 0.0030965 sulfate + 0.0030965 Spermidine + 0.001885 minor teichoic acid (acetylgalactosamine glucose phosphate, n=30) + 0.0030965 5,6,7,8-Tetrahydrofolate + 0.0030965 Thiamine diphosphate + 0.21107 L-threonine + 0.047202 L-tryptophan + 0.12068 L-tyrosine + 0.025011 Undecaprenyl diphosphate + 0.090832 UTP + 0.35223 L-valine + 0.0030965 Zinc => 0.025011 Peptidoglycan polymer (n-1 subunits) + 40 ADP + 0.0030965 apoprotein + Produced biomass + 0.0030965 Cobinamide + 0.0030965 5,6-Dimethylbenzimidazole + 40 proton + 39.9969 hydrogenphosphate + 0.48459 Diphosphate  (cytoplasm)